A KEGG organism pathway
Organism: Brevundimonas sp. M20 (Prokaryotes > Bacteria > Alphaproteobacteria > Brevundimonas)
Derived from the reference map by orthology, which does not show that the pathway is active here.
Only part of this genome's gene assignments is listed here.

Reactions:
trans-3-Chloro-2-propene-1-ol => trans-3-Chloroallyl aldehyde. trans-3-Chloro-2-propene-1-ol + NAD+ <=> trans-3-Chloroallyl aldehyde + NADH + H+ (R05233, EC 1.1.1.1). Catalysed by alcohol dehydrogenase, propanol-preferring: adhP (FKQ52_08165).
cis-3-Chloro-2-propene-1-ol => cis-3-Chloroallyl aldehyde. cis-3-Chloro-2-propene-1-ol + NAD+ <=> cis-3-Chloroallyl aldehyde + NADH + H+ (R05234, EC 1.1.1.1). Catalysed by alcohol dehydrogenase, propanol-preferring: adhP.

Name of this pathway: Chloroalkane and chloroalkene degradation - Brevundimonas sp. M20
KEGG pathway breu00625
Class: Metabolism > Xenobiotics biodegradation and metabolism
